AGORA2 Pseudomonas fluorescens Q2 87: Heme synthesis
Organism: Pseudomonas fluorescens Q2 87
8 reactions and 8 genes.
Reactions are grouped by the subsystem they have in other AGORA2 strains.

1. Ferrochelatase, Cytosol
   Fe2+ + Protoporphyrin -> 2 H+ + Protoheme  (cytoplasm)
   Genes: PFLQ2_RS05395

2. Heme O synthase, EC 2.5.1.-
   Farnesyl diphosphate + H2O + Protoheme -> Heme O + Diphosphate  (cytoplasm)
   Genes: PFLQ2_RS23195 or PFLQ2_RS27280

3. glutamate-1-semialdehyde aminotransferase, EC 5.4.3.8
   L-Glutamate 1-semialdehyde <-> 5-Amino-4-oxopentanoate  (cytoplasm)
   Genes: PFLQ2_RS04330

4. Porphobilinogen Synthase, EC 4.2.1.24
   2 5-Amino-4-oxopentanoate -> 2 H2O + H+ + Porphobilinogen  (cytoplasm)
   Genes: PFLQ2_RS26170 or PFLQ2_RS10855

5. Hydroxymethylbilane Synthase, EC 2.5.1.61, 4.3.1.8
   H2O + 4 Porphobilinogen -> Hydroxymethylbilane + 4 Ammonium  (cytoplasm)
   Genes: PFLQ2_RS26265

6. Uroporphyrinogen-Iii Synthase, EC 4.2.1.75
   Hydroxymethylbilane -> H2O + Uroporphyrinogen III  (cytoplasm)

7. Uroporphyrinogen Decarboxylase (Uroporphyrinogen Iii), EC 4.1.1.37
   4 H+ + Uroporphyrinogen III -> 4 CO2 + Coproporphyrinogen III  (cytoplasm)

8. Coproporphyrinogen Oxidase (O2 Required), EC 1.3.3.3
   Coproporphyrinogen III + 2 H+ + O2 -> 2 CO2 + 2 H2O + Protoporphyrinogen IX  (cytoplasm)
   Genes: PFLQ2_RS26950